# Cardiolipin Biosynthesis CL(11:0/i-13:0/14:0/18:0) (PW263328)

Organism: Mus musculus
Category: Metabolic
Propagated by homology from PW188831

## Description
Cardiolipin (CL) is an important component of the inner mitochondrial membrane where it constitutes about 20% of the total lipid composition. It is essential for the optimal function of numerous enzymes that are involved in mitochondrial energy metabolism (Wikipedia). Cardiolipin biosynthesis occurs mainly in the mitochondria, but there also exists an alternative synthesis route for CDP-diacylglycerol that takes place in the endoplasmic reticulum. This second route may supplement this pathway. All membrane-localized enzymes are coloured dark green in the image. First, dihydroxyacetone phosphate (or glycerone phosphate) from glycolysis is used by the cytosolic enzyme glycerol-3-phosphate dehydrogenase [NAD(+)] to synthesize sn-glycerol 3-phosphate. Second, the mitochondrial outer membrane enzyme glycerol-3-phosphate acyltransferase esterifies an acyl-group to the sn-1 position of sn-glycerol 3-phosphate to form 1-acyl-sn-glycerol 3-phosphate (lysophosphatidic acid or LPA). Third, the enzyme 1-acyl-sn-glycerol-3-phosphate acyltransferase converts LPA into phosphatidic acid (PA or 1,2-diacyl-sn-glycerol 3-phosphate) by esterifying an acyl-group to the sn-2 position of the glycerol backbone. PA is then transferred to the inner mitochondrial membrane to continue cardiolipin synthesis. Fourth, magnesium-dependent phosphatidate cytidylyltransferase catalyzes the conversion of PA into CDP-diacylglycerol. Fifth, CDP-diacylglycerol--glycerol-3-phosphate 3-phosphatidyltransferase synthesizes phosphatidylglycerophosphate (PGP). Sixth, phosphatidylglycerophosphatase and protein-tyrosine phosphatase dephosphorylates PGP to form phosphatidylglycerol (PG). Last, cardiolipin synthase catalyzes the synthesis of cardiolipin by transferring a phosphatidyl group from a second CDP-diacylglycerol to PG. It requires a divalent metal cation cofactor.

## Proteins
Glycerol-3-phosphate dehydrogenase [NAD(+)], cytoplasmic (Gpd1, P13707); Glycerol-3-phosphate dehydrogenase [NAD(+)], cytoplasmic (Gpd1, Q5DTS5); 1-Acyl-sn-glycerol-3-phosphate acyltransferase epsilon (Agpat5, Q9D1E8); 1-acyl-sn-glycerol-3-phosphate acyltransferase epsilon (Agpat5, Q8CGN6); Phosphatidate cytidylyltransferase 2 (Cds2, Q99L43); Phosphatidate cytidylyltransferase 2 (Cds2, Q6NSU1); CDP-diacylglycerol--glycerol-3-phosphate 3-phosphatidyltransferase, mitochondrial (Pgs1, Q8BHF7); CDP-diacylglycerol--glycerol-3-phosphate 3-phosphatidyltransferase, mitochondrial (Pgs1, Q8R4R7); Phosphatidylglycerophosphatase and protein-tyrosine phosphatase 1 (Ptpmt1, Q66GT5); Phosphatidylglycerophosphatase and protein-tyrosine phosphatase 1 (Ptpmt1, Q9D622); Glycerol-3-phosphate acyltransferase; Cardiolipin synthase

## Genes in the diagram
Gpam, Crls1

## Metabolites
CDP-DG(14:0/18:0); Coenzyme A; Cytidine monophosphate; Cytidine triphosphate; Dihydroxyacetone phosphate; Glycerol 3-phosphate; Hydrogen Ion; Isotridecanoyl-CoA; NAD; NADH; PG(16:0/16:0); Phosphate; Pyrophosphate; Undecanoyl-CoA; Water

## Reactions among these elements
1. Dihydroxyacetone phosphate + NADH => Glycerol 3-phosphate + NAD; catalyst: Glycerol-3-phosphate dehydrogenase [NAD(+)], cytoplasmic (Gpd1)